One subsystem of S90_minglc_871_04-11-2021 (andreas-wagner-uzh/community-assembly-2022), a genome-scale metabolic model of an organism or community that the file does not name: 3 reactions.
The model file names no subsystems; reactions are grouped by the subsystem or pathway that their identifiers have in BiGG, VMH, KEGG or MetaCyc, so a group may be only a fragment of its pathway.

- NADPH + H+ + Dihydrobiopterin <-> NADP + Tetrahydrobiopterin in the cytosol. NADPH:6,7-dihydropteridine oxidoreductase, no gene assigned.
- 2,5-Diaminopyrimidine nucleoside triphosphate -> 2,5-Diamino-6-(5'-triphosphoryl-3',4'-trihydroxy-2'-oxopentyl)- amino-4-oxopyrimidine in the cytosol. GTP 7,8-8,9-dihydrolase, no gene assigned.
- 3 H2O + ahdt -> 3 Phosphate + dhnpt in the cytosol. 2-Amino-4-hydroxy-6-(erythro-1,2,3-trihydroxypropyl), no gene assigned.

Subsystem: Folate biosynthesis